Cardiolipin Biosynthesis CL(16:0/22:6(4Z,7Z,10Z,13Z,16Z,19Z)/22:5(4Z,7Z,10Z,13Z,16Z)/16:0) (SMP0068921, PW069934)

Organism: Mus musculus
Category: Metabolic
Propagated by homology from PW028349

Steps
1. NADH + Dihydroxyacetone phosphate + Hydrogen Ion => NAD + Glycerol 3-phosphate; catalysed by Glycerol-3-phosphate dehydrogenase [NAD(+)], cytoplasmic (Gpd1)
2. Palmityl-CoA + Glycerol 3-phosphate => Coenzyme A + LPA(16:0/0:0); catalysed by Glycerol-3-phosphate acyltransferase 1, mitochondrial (Gpam)
3. Docosahexaenoyl-CoA + LPA(16:0/0:0) => Coenzyme A + PA(16:0/22:6(4Z,7Z,10Z,13Z,16Z,19Z)); catalysed by 1-acyl-sn-glycerol-3-phosphate acyltransferase epsilon (Agpat5)
4. Transport: PA(16:0/22:6(4Z,7Z,10Z,13Z,16Z,19Z)) [Mitochondrial Outer Membrane] => PA(16:0/22:6(4Z,7Z,10Z,13Z,16Z,19Z)) [Mitochondrial Inner Membrane]
5. Cytidine triphosphate + PA(16:0/22:6(4Z,7Z,10Z,13Z,16Z,19Z)) => CDP-DG(16:0/22:6(4Z,7Z,10Z,13Z,16Z,19Z)) + Pyrophosphate; catalysed by Phosphatidate cytidylyltransferase 2 (Cds2); EC 2.7.7.41
6. CDP-DG(16:0/22:6(4Z,7Z,10Z,13Z,16Z,19Z)) + Glycerol 3-phosphate => Cytidine monophosphate + PGP(16:0/22:6(4Z,7Z,10Z,13Z,16Z,19Z)); catalysed by CDP-diacylglycerol--glycerol-3-phosphate 3-phosphatidyltransferase, mitochondrial (Pgs1); EC 2.7.8.5
7. Water + PGP(16:0/22:6(4Z,7Z,10Z,13Z,16Z,19Z)) => PG(16:0/22:6(4Z,7Z,10Z,13Z,16Z,19Z)) + Phosphate; catalysed by Phosphatidylglycerophosphatase and protein-tyrosine phosphatase 1 (Ptpmt1)
8. PG(16:0/22:6(4Z,7Z,10Z,13Z,16Z,19Z)) + CDP-DG(22:5(4Z,7Z,10Z,13Z,16Z)/16:0) => Cytidine monophosphate + CL(16:0/22:6(4Z,7Z,10Z,13Z,16Z,19Z)/22:5(4Z,7Z,10Z,13Z,16Z)/16:0); catalysed by Cardiolipin synthase (CMP-forming) (Crls1)

Linked pathways
Glycolysis via Dihydroxyacetone phosphate

Proteins
Glycerol-3-phosphate acyltransferase 1, mitochondrial (Gpam, Q61586); Phosphatidylglycerophosphatase and protein-tyrosine phosphatase 1 (Ptpmt1, Q66GT5); CDP-diacylglycerol--glycerol-3-phosphate 3-phosphatidyltransferase, mitochondrial (Pgs1, Q8BHF7); Phosphatidate cytidylyltransferase 2 (Cds2, Q99L43); 1-acyl-sn-glycerol-3-phosphate acyltransferase epsilon (Agpat5, Q9D1E8); Cardiolipin synthase (CMP-forming) (Crls1, Q80ZM8); Glycerol-3-phosphate dehydrogenase [NAD(+)], cytoplasmic (Gpd1, P13707)

Metabolites
CDP-DG(16:0/22:6(4Z,7Z,10Z,13Z,16Z,19Z)); CDP-DG(22:5(4Z,7Z,10Z,13Z,16Z)/16:0); CL(16:0/22:6(4Z,7Z,10Z,13Z,16Z,19Z)/22:5(4Z,7Z,10Z,13Z,16Z)/16:0); Coenzyme A; Cytidine monophosphate; Cytidine triphosphate; Dihydroxyacetone phosphate; Docosahexaenoyl-CoA; Glycerol 3-phosphate; Hydrogen Ion; LPA(16:0/0:0); NAD; NADH; PA(16:0/22:6(4Z,7Z,10Z,13Z,16Z,19Z)); PG(16:0/22:6(4Z,7Z,10Z,13Z,16Z,19Z)); PGP(16:0/22:6(4Z,7Z,10Z,13Z,16Z,19Z)); Palmityl-CoA; Phosphate; Pyrophosphate; Water

Summary
Cardiolipin (CL) is an important component of the inner mitochondrial membrane where it constitutes about 20% of the total lipid composition. It is essential for the optimal function of numerous enzymes that are involved in mitochondrial energy metabolism (Wikipedia). Cardiolipin biosynthesis occurs mainly in the mitochondria, but there also exists an alternative synthesis route for CDP-diacylglycerol that takes place in the endoplasmic reticulum. This second route may supplement this pathway. All membrane-localized enzymes are coloured dark green in the image. First, dihydroxyacetone phosphate (or glycerone phosphate) from glycolysis is used by the cytosolic enzyme glycerol-3-phosphate dehydrogenase [NAD(+)] to synthesize sn-glycerol 3-phosphate. Second, the mitochondrial outer membrane enzyme glycerol-3-phosphate acyltransferase esterifies an acyl-group to the sn-1 position of sn-glycerol 3-phosphate to form 1-acyl-sn-glycerol 3-phosphate (lysophosphatidic acid or LPA). Third, the enzyme 1-acyl-sn-glycerol-3-phosphate acyltransferase converts LPA into phosphatidic acid (PA or 1,2-diacyl-sn-glycerol 3-phosphate) by esterifying an acyl-group to the sn-2 position of the glycerol backbone. PA is then transferred to the inner mitochondrial membrane to continue cardiolipin synthesis. Fourth, magnesium-dependent phosphatidate cytidylyltransferase catalyzes the conversion of PA into CDP-diacylglycerol. Fifth, CDP-diacylglycerol--glycerol-3-phosphate 3-phosphatidyltransferase synthesizes phosphatidylglycerophosphate (PGP). Sixth, phosphatidylglycerophosphatase and protein-tyrosine phosphatase dephosphorylates PGP to form phosphatidylglycerol (PG). Last, cardiolipin synthase catalyzes the synthesis of cardiolipin by transferring a phosphatidyl group from a second CDP-diacylglycerol to PG. It requires a divalent metal cation cofactor.

References
PMID 22409430